Path2Models BMID000000141231: Arginine and proline metabolism
Organism: Bifidobacterium dentium (strain ATCC 27534 / DSM 20436 / JCM 1195 / Bd1)
33 reactions and 44 genes.
The model assigns no subsystems; reactions are grouped by the KEGG pathway of their KEGG reaction, so a group may be only a fragment of its pathway. Arrows are two-way because the pipeline did not curate directions.

reaction | equation | compartment | EC | gene rule | PMID
MNXR782_i: 2-(Nomega-L-arginino)succinate arginine-lyase (fumarate-forming) | L-argininium(1+) + fumarate(2-) <-> (N(omega)-L-arginino)succinate(1-) | intracellular | 4.3.2.1 | BDP_1289 or MetaCyc_GH09_1256_MONOMER | -
MNXR783_i: L-Citrulline:L-aspartate ligase (AMP-forming) | H(+) + diphosphate(3-) + AMP + (N(omega)-L-arginino)succinate(1-) <-> L-citrulline zwitterion + ATP + L-aspartate(1-) | intracellular | 6.3.4.5 | BDP_1290 or MetaCyc_GH09_1606_MONOMER or MetaCyc_GH09_1257_MONOMER | -
MNXR3940_i: Carbamoyl-phosphate:L-ornithine carbamoyltransferase | H(+) + L-citrulline zwitterion + phosphate <-> L-ornithinium(1+) + carbamoyl phosphate(2-) | intracellular | 2.1.3.3 | BDP_1292 or MetaCyc_GH09_1259_MONOMER | -
MNXR33559_i: N2-Acetyl-L-ornithine:L-glutamate N-acetyltransferase | L-ornithinium(1+) + N-acetyl-L-glutamate(2-) <-> N(2)-acetyl-L-ornithine zwitterion + L-glutamate | intracellular | 2.3.1.35 | BDP_1295 or MetaCyc_GH09_1262_MONOMER | -
MNXR30610_i: N2-Acetyl-L-ornithine:2-oxoglutarate aminotransferase | 2-oxoglutarate + N(2)-acetyl-L-ornithine zwitterion <-> 2-acetamido-5-oxopentanoate + L-glutamate | intracellular | 2.6.1.11 | BDP_1065 or BDP_1293 or MetaCyc_GH09_1041_MONOMER | -
MNXR571_i: N-acetyl-L-glutamate-5-semialdehyde:NADP+ 5-oxidoreductase (phosphrylating) | H(+) + N-acetyl-L-gamma-glutamyl phosphate(3-) + NADPH <-> 2-acetamido-5-oxopentanoate + NADP(+) + phosphate | intracellular | 1.2.1.38 | BDP_1296 or MetaCyc_GH09_1263_MONOMER | -
MNXR33333_i: L-Glutamate:NADP+ oxidoreductase (deaminating) | H2O + NADP(+) + L-glutamate <-> H(+) + NH4(+) + 2-oxoglutarate + NADPH | intracellular | 1.4.1.13, 1.4.1.2, 1.4.1.3, 1.4.1.4 | BDP_0008 or BDP_0294 or BDP_1078 or BDP_1079 or MetaCyc_GH09_59_MONOMER | -
MNXR59766_i: L-erythro-4-hydroxyglutamate:2-oxoglutarate aminotransferase | 2-oxoglutarate + 4-hydroxy-L-glutamate(1-) <-> L-glutamate + D-4-hydroxy-2-oxoglutarate | intracellular | 2.6.1.1, 2.6.1.23 | BDP_0294 | -
MNXR59767_i: D-Aspartate:2-oxoglutarate aminotransferase | 4-hydroxy-L-glutamate(1-) + oxaloacetate <-> D-4-hydroxy-2-oxoglutarate + D-aspartate(1-) | intracellular | 2.6.1.21 | BDP_0294 | -
MNXR32767_i: L-Glutamate:ammonia ligase (ADP-forming) | H(+) + L-glutamine zwitterion + ADP + phosphate <-> NH4(+) + ATP + L-glutamate | intracellular | 6.3.1.2 | BDP_1308 or BDP_1564 or MetaCyc_GH09_1274_MONOMER or MetaCyc_GH09_1507_MONOMER | -
MNXR30582_i: acetyl-CoA:L-glutamate N-acetyltransferase | H(+) + CoA + N-acetyl-L-glutamate(2-) <-> acetyl-CoA(4-) + L-glutamate | intracellular | 2.1.4.1, 2.3.1.1 | BDP_1295 or MetaCyc_GH09_1262_MONOMER | -
MNXR4515_i: acetyl-CoA:putrescine N-acetyltransferase | H(+) + N-acetylputrescinium + CoA <-> putrescine + acetyl-CoA(4-) | intracellular | 2.3.1.57 | MetaCyc_GH09_1917_MONOMER | -
MNXR3986_i: L-ornithine carboxy-lyase (putrescine-forming) | H(+) + L-ornithinium(1+) <-> putrescine + CO(2) | intracellular | 4.1.1.17 | MetaCyc_GH09_1863_MONOMER | -
MNXR681_i: urea-1-carboxylate amidohydrolase | 3 H(+) + urea-1-carboxylate + H2O <-> 2 CO(2) + 2 NH4(+) | intracellular | 3.5.1.54 | MetaCyc_GH09_97_MONOMER | -
MNXR1064_i: ATP:carbamate phosphotransferase | 2 H(+) + carbamoyl phosphate(2-) + ADP <-> CO(2) + NH4(+) + ATP | intracellular | 2.7.2.2 | - | -
MNXR5599_i: L-Arginine:oxygen 2-oxidoreductase (decarboxylating) | dioxygen + L-argininium(1+) <-> CO(2) + H2O + 4-guanidiniumylbutanamide(1+) | intracellular | 1.13.12.1 | - | -
MNXR55041_i: 4-Guanidinobutanamide amidohydrolase | H2O + 4-guanidiniumylbutanamide(1+) <-> 4-guanidinobutanoic acid zwitterion + NH4(+) | intracellular | 3.5.1.4 | MetaCyc_GH09_1919_MONOMER or MetaCyc_GH09_2161_MONOMER | -
MNXR2848_i: 4-Guanidinobutanoate amidinohydrolase | urea + 4-aminobutanoate <-> 4-guanidinobutanoic acid zwitterion + H2O | intracellular | 3.5.3.7 | - | -
MNXR32818_i: L-glutamate:NAD+ oxidoreductase (deaminating) | H2O + NAD(+) + L-glutamate <-> H(+) + NADH(2-) + NH4(+) + 2-oxoglutarate | intracellular | 1.4.1.2, 1.4.1.3, 1.4.1.4 | BDP_0008 or BDP_0294 or BDP_1078 or BDP_1079 or MetaCyc_GH09_8_MONOMER or MetaCyc_GH09_2099_MONOMER | -
MNXR32423_i: N2-succinyl-L-ornithine:2-oxoglutarate 5-aminotransferase | N(2)-succinyl-L-ornithinate(1-) + 2-oxoglutarate <-> N-succinyl-L-glutamic 5-semialdehyde(2-) + L-glutamate | intracellular | 2.6.1.81 | MetaCyc_GH09_1041_MONOMER or MetaCyc_GH09_1260_MONOMER | -
MNXR32778_i: ATP:L-glutamate 5-phosphotransferase | ATP + L-glutamate <-> L-gamma-glutamyl phosphate(2-) + ADP | intracellular | 2.7.2.11 | BDP_0348 or MetaCyc_GH09_337_MONOMER | -
MNXR2454_i: L-glutamate-5-semialdehyde:NADP+ 5-oxidoreductase (phosphorylating) | H(+) + L-gamma-glutamyl phosphate(2-) + NADPH <-> L-glutamic 5-semialdehyde zwitterion + NADP(+) + phosphate | intracellular | 1.2.1.41 | BDP_1263 or MetaCyc_GH09_1231_MONOMER | -
MNXR2453_i: R03314 | H(+) + H2O + (S)-1-pyrroline-5-carboxylate <-> L-glutamic 5-semialdehyde zwitterion | intracellular | - | - | -
MNXR55820_i: L-Proline:NADP+ 5-oxidoreductase | 2 H(+) + (S)-1-pyrroline-5-carboxylate + NADPH <-> L-proline + NADP(+) | intracellular | 1.5.1.2 | BDP_0821 or MetaCyc_GH09_813_MONOMER | -
MNXR3012_i: trans-4-Hydroxy-L-proline:NADP+ 5-oxidoreductase | H(+) + H(+) + NADPH + 1-pyrroline-3-hydroxy-5-carboxylate <-> NADP(+) + trans-4-hydroxy-L-proline zwitterion | intracellular | 1.5.1.12, 1.5.1.2 | BDP_0821 | -
MNXR3011_i: trans-4-Hydroxy-L-proline:NAD+ 5-oxidoreductase | H(+) + H(+) + NADH(2-) + 1-pyrroline-3-hydroxy-5-carboxylate <-> NAD(+) + trans-4-hydroxy-L-proline zwitterion | intracellular | 1.5.1.12, 1.5.1.2 | BDP_0821 | -
MNXR59472_i: trans-4-Hydroxy-L-proline:(acceptor) oxidoreductase | H(+) + FADH2 + 1-pyrroline-3-hydroxy-5-carboxylate <-> trans-4-hydroxy-L-proline zwitterion + FAD | intracellular | 1.5.-.-, 1.5.1.12, 1.5.99.8 | BDP_0821 | -
MNXR4062_i: L-Proline:NAD+ 5-oxidoreductase | H(+) + H(+) + NADH(2-) + (S)-1-pyrroline-5-carboxylate <-> L-proline + NAD(+) | intracellular | 1.5.1.2, 1.5.99.8 | BDP_0821 | -
MNXR56693_i: L-proline:(acceptor) oxidoreductase | H(+) + AH2 + (S)-1-pyrroline-5-carboxylate <-> L-proline + an oxidized electron acceptor | intracellular | 1.5.99.8 | BDP_0821 | -
MNXR32746_i: L-Glutamine amidohydrolase | H2O + L-glutamine zwitterion <-> NH4(+) + L-glutamate | intracellular | 1.4.1.13, 1.4.7.1, 3.5.1.2, 3.5.1.38, 4.3.3.6, 6.3.5.4, 6.3.5.5 | BDP_1308 or BDP_1564 or MetaCyc_GH09_1849_MONOMER or MetaCyc_GH09_59_MONOMER or MetaCyc_GH09_730_MONOMER or MetaCyc_GH09_731_MONOMER or MetaCyc_GH09_1053_MONOMER | -
MNXR437_i: N2-Acetyl-L-ornithine amidohydrolase | H2O + N(2)-acetyl-L-ornithine zwitterion <-> L-ornithinium(1+) + acetate | intracellular | 3.5.1.14, 3.5.1.16 | BDP_1295 or MetaCyc_GH09_332_MONOMER | -
MNXR8886_i: N-acetyl-L-citrulline amidohydrolase | H2O + N-acetyl-L-citrullinate <-> L-citrulline zwitterion + acetate | intracellular | 3.5.1.16, 3.5.1.- | MetaCyc_GH09_332_MONOMER | -
MNXR382_i: ATP:N-acetyl-L-glutamate 5-phosphotransferase | ATP + N-acetyl-L-glutamate(2-) <-> N-acetyl-L-gamma-glutamyl phosphate(3-) + ADP | intracellular | 2.7.2.8 | BDP_1294 or MetaCyc_GH09_1261_MONOMER | -